AGORA2 Escherichia coli PA11: Folate metabolism
Organism: Escherichia coli PA11
24 reactions and 18 genes.

1. 4-amino-4-deoxychorismate synthase (ADCS), EC 2.6.1.85
   chorismate + L-glutamine => 4-amino-4-deoxychorismate + L-glutamate  (cytosol)
   Genes: 1051349.3.2311_22.peg or 1051349.3.4122_21.peg

2. 4-aminobenzoate synthase (ADCL), EC 4.1.3.38
   4-amino-4-deoxychorismate => 4-Aminobenzoate + H+ + Pyruvate  (cytosol)
   Genes: 1051349.3.1536.peg

3. dihydropteroate synthase (DHPS), EC 2.5.1.15
   2-Amino-4-hydroxy-6-hydroxymethyl-7,8-dihydropteridine + 4-Aminobenzoate => Dihydropteroate + H2O  (cytosol)
   Genes: BB94_RS06005

4. dihydrofolate synthase (DHFS), EC 6.3.2.12
   ATP + Dihydropteroate + L-glutamate => ADP + 7,8-Dihydrofolate + H+ + phosphate  (cytosol)
   Genes: 1051349.3.2945_11_19.peg

5. dihydrofolate reductase (DHFOR2), EC 1.5.1.3
   7,8-Dihydrofolate + NADP+ <=> Folate + NADPH  (cytosol)
   Genes: BB94_RS22585

6. Dihydrofolate Reductase (DHFR), EC 1.5.1.3
   7,8-Dihydrofolate + H+ + NADPH <=> NADP+ + 5,6,7,8-Tetrahydrofolate  (cytosol)
   Genes: 1051349.3.189_12.peg

7. TetrahydrofolateL-glutamate gamma-ligase (ADP-forming) (FPGS_tm), EC 6.3.2.17
   ATP + L-glutamate + 5,6,7,8-Tetrahydrofolate => ADP + H+ + phosphate + Tetrahydrofolyl-[Glu](2)  (cytosol)
   Genes: 1051349.3.2945_11_19.peg

8. dihydropteroate synthase (FOLD3), EC 2.5.1.15
   2-Amino-4-hydroxy-6-hydroxymethyl-7,8-dihydropteridine diphosphate + 4-Aminobenzoate => Dihydropteroate + Diphosphate  (cytosol)
   Genes: 1051349.3.3869.peg

9. Folylpolyglutamate Synthetase (10Fthf) (FPGS7), EC 6.3.2.17
   10-Formyltetrahydrofolate + ATP + 4 L-glutamate => 10-formyltetrahydrofolate-[Glu](5) + ADP + 3 H2O + H+ + phosphate  (cytosol)
   Genes: BB94_RS10230 and BB94_RS10230

10. alkaline phosphatase (Dihydroneopterin) (AKP1), EC 3.1.3.1
   7,8-dihydroneopterin 3-triphosphate(4-) + 3 H2O => Dihydroneopterin + 2 H+ + 3 phosphate  (cytosol)
   Genes: BB94_RS20855

11. dihydroneopterin aldolase (DHNPA), EC 4.1.2.25
   Dihydroneopterin => 2-Amino-4-hydroxy-6-hydroxymethyl-7,8-dihydropteridine + glycolaldehyde  (cytosol)
   Genes: 1051349.3.3745_7.peg

12. 2-amino-4-hydroxy-6-hydroxymethyldihydropteridine diphosphokinase (HPPK), EC 2.7.6.3
   2-Amino-4-hydroxy-6-hydroxymethyl-7,8-dihydropteridine + ATP => 2-Amino-4-hydroxy-6-hydroxymethyl-7,8-dihydropteridine diphosphate + AMP + H+  (cytosol)
   Genes: 1051349.3.286.peg

13. Meso-diaminopimelate D-dehydrogenase (DAPMDH), EC 1.4.1.16
   meso-2,6-Diaminoheptanedioate + H2O + NADP+ <=> H+ + L-2-Amino-6-oxopimelate + NADPH + Ammonium  (cytosol)
   Genes: 1051349.3.3508.peg

14. Dihydroneopterin triphosphate pyrophosphatase (DNTPPA), EC 3.6.1.-
   7,8-dihydroneopterin 3-triphosphate(4-) + H2O => Dihydroneopterin monophosphate + H+ + Diphosphate  (cytosol)

15. Dihydroneopterin monophosphate dephosphorylase (DNMPPA), EC 3.6.1.-
   Dihydroneopterin monophosphate + H2O => Dihydroneopterin + phosphate  (cytosol)

16. 5-Formethyltetrahydrofolate Cyclo-Ligase (FTHFCL), EC 6.3.3.2
   5-formyltetrahydrofolate(2-) + ATP => ADP + 5,10-Methenyltetrahydrofolate + phosphate  (cytosol)
   Genes: BB94_RS07250

17. Methenyltetrahydrofolate Cyclohydrolase (MTHFC), EC 3.5.4.9
   H2O + 5,10-Methenyltetrahydrofolate <=> 10-Formyltetrahydrofolate + H+  (cytosol)
   Genes: BB94_RS20090 and BB94_RS20090

18. formyltetrahydrofolate deformylase (FTHFD), EC 3.5.1.10
   10-Formyltetrahydrofolate + H2O => Formate + H+ + 5,6,7,8-Tetrahydrofolate  (cytosol)
   Genes: BB94_RS15860

19. Methylenetetrahydrofolate Dehydrogenase (NADP) (MTHFD), EC 1.5.1.5
   5,10-Methylenetetrahydrofolate + NADP+ <=> 5,10-Methenyltetrahydrofolate + NADPH  (cytosol)
   Genes: BB94_RS20090 and BB94_RS20090

20. methylenetetrahydrofolate reductase NADPH2 (METFR), EC 1.5.1.20
   5-Methyltetrahydrofolate + NADP+ <=> 2 H+ + 5,10-Methylenetetrahydrofolate + NADPH  (cytosol)
   Genes: BB94_RS02060

21. GTP 7, 8-8, 9-Dihydrolase (r0120), EC 3.5.4.16
   GTP + H2O => Formamidopyrimidine nucleoside triphosphate  (cytosol)
   Genes: BB94_RS11000

22. Formamidopyrimidine Nucleoside Triphosphate 7, 8-8, 9-Dihydrolase (r0775), EC 3.5.4.16
   Formamidopyrimidine nucleoside triphosphate + H2O => 2,5-Diaminopyrimidine nucleoside triphosphate + Formate + H+  (cytosol)
   Genes: BB94_RS11000

23. GTP 7, 8-8, 9-Dihydrolase (r0777), EC 3.5.4.16
   2,5-Diaminopyrimidine nucleoside triphosphate => 2,5-Diamino-6-(5-triphosphoryl-3,4-trihydroxy-2-oxopentyl)- amino-4-oxopyrimidine  (cytosol)
   Genes: BB94_RS11000

24. 2-Amino-4-Hydroxy-6- (Erythro-1, 2, 3-Trihydroxypropyl) Dihydropteridine Triphosphate 7, 8-8, 9-Dihydrolase (r0708), EC 3.5.4.16
   7,8-dihydroneopterin 3-triphosphate(4-) + H2O => 2,5-Diamino-6-(5-triphosphoryl-3,4-trihydroxy-2-oxopentyl)- amino-4-oxopyrimidine  (cytosol)
   Genes: BB94_RS11000